trehalose degradation II (cytosolic) in an organism or community that the file does not name
Subsystem of filtered-Reactions.tbl (DriesClose/Validation-PaRMMoSaHN), a genome-scale metabolic model of an organism or community that the file does not name. It holds 3 reactions and 1 gene.

1. ATP:D-glucose 6-phosphotransferase, EC 2.7.1.1, 2.7.1.2
   ATP + D-Glucose => H+ + ADP + D-glucose-6-phosphate  (cytosol)
   Genes: EGBHEG_06615

2. ATP:beta-D-glucose 6-phosphotransferase, EC 2.7.1.1, 2.7.1.2
   beta-D-Glucose + ATP => H+ + ADP + beta-D-Glucose 6-phosphate  (cytosol)
   Genes: EGBHEG_06615

3. ATP:alpha-D-glucose 6-phosphotransferase, EC 2.7.1.1, 2.7.1.2
   ATP + ALPHA-D-GLUCOSE => H+ + ADP + 6-O-phosphonato-alpha-D-glucopyranose  (cytosol)
   Genes: EGBHEG_06615